One subsystem of 74426.49 (emmamglass/Bacterial_Pathogens_GENRE_Database), a genome-scale metabolic model of Collinsella aerofaciens: 4 reactions and 3 genes.
The model file names no subsystems; reactions are grouped by the subsystem or pathway that their identifiers have in BiGG, VMH, KEGG or MetaCyc, so a group may be only a fragment of its pathway.
The model names genes by KEGG entries, such as stre:GZL_00903. These are probably homologs, not this organism's own genes.

1. 4-Hydroxy-4-Methyl-2-Oxoglutarate Pyruvate-Lyase (Pyruvate-Forming), EC 4.1.3.17
   Parapyruvate ⇌ 2 Pyruvate  (cytosol)
   Genes: stre:GZL_00903

2. 4-Carboxy-4-Hydroxy-2-Oxoadipate Oxaloacetate-Lyase (Pyruvate-Forming), EC 4.1.3.17
   4-Carboxy-4-hydroxy-2-oxoadipate ⇌ Pyruvate + Oxaloacetate  (cytosol)
   Genes: stre:GZL_00903

3. 4-Carboxymuconolactone carboxy-lyase, EC 4.1.1.44
   4-Carboxymuconolactone + H+ → CO2 + 3-oxoadipate-enol-lactone  (cytosol)
   Genes: caer:CSV91_00035

4. 4-Carboxymethylbut-3-en-4-olide enol-lactonohydrolase, EC 3.1.1.24
   3-oxoadipate-enol-lactone + H2O ⇌ 3-Oxoadipate + H+  (cytosol)
   Genes: rrz:CS378_04835

Genes: stre:GZL_00903, rrz:CS378_04835, caer:CSV91_00035

Subsystem: Benzoate degradation